ccme_p (ZOROLOLO/Chroococcidiopsis_GEM), a genome-scale metabolic model of an organism or community that the file does not name: subsystems with one or two reactions (part 4 of 4)

putrescine degradation II
1. gamma-glutamyl-gamma aminobutyric acid dehydrogenase (rxn05127_c0), EC 1.2.1.99
   H2O + NADP + gamma-glutamyl-gamma-butyraldehyde → 2 H+ + NADPH + gamma-Glutamyl-GABA  (cytosol)
   Genes: NZ_CP083761_1_3811 or NZ_CP083761_1_3982 or NZ_CP083761_1_847

candicidin biosynthesis
1. Acetyl-CoA carbon-dioxide ligase (rxn05321_c0), EC 2.1.3.15
   Acetyl-CoA + carboxybiotin → Malonyl-CoA + BIOT  (cytosol)
   Genes: NZ_CP083761_1_2890 and NZ_CP083761_1_3666
2. Acetyl-CoA:carbon-dioxide ligase (ADP-forming) (rxn06673_c0), EC 2.1.3.15
   Acetyl-CoA + Carboxybiotin-carboxyl-carrier protein → Malonyl-CoA + Holo-[carboxylase]  (cytosol)
   Genes: NZ_CP083761_1_2890 and NZ_CP083761_1_3666

bryostatin biosynthesis
1. Malonyl-CoA:[acyl-carrier-protein] S-malonyltransferase (rxn05465_c0), EC 2.3.1.85, 2.3.1.86
   Malonyl-CoA + ACP → CoA + Malonyl-acyl-carrierprotein-  (cytosol)
   Genes: NZ_CP083761_1_2234 or NZ_CP083761_1_2260 or NZ_CP083761_1_3134 or NZ_CP083761_1_3135 or NZ_CP083761_1_4432 or NZ_CP083761_1_5164 or NZ_CP083761_1_5400 or NZ_CP083762_1_683

pederin biosynthesis
1. Malonyl-CoA:[acyl-carrier-protein] S-malonyltransferase (rxn05465_c0), EC 2.3.1.85, 2.3.1.86
   Malonyl-CoA + ACP → CoA + Malonyl-acyl-carrierprotein-  (cytosol)
   Genes: NZ_CP083761_1_2234 or NZ_CP083761_1_2260 or NZ_CP083761_1_3134 or NZ_CP083761_1_3135 or NZ_CP083761_1_4432 or NZ_CP083761_1_5164 or NZ_CP083761_1_5400 or NZ_CP083762_1_683

PWY-8438
1. Malonyl-CoA:[acyl-carrier-protein] S-malonyltransferase (rxn05465_c0), EC 2.3.1.85, 2.3.1.86
   Malonyl-CoA + ACP → CoA + Malonyl-acyl-carrierprotein-  (cytosol)
   Genes: NZ_CP083761_1_2234 or NZ_CP083761_1_2260 or NZ_CP083761_1_3134 or NZ_CP083761_1_3135 or NZ_CP083761_1_4432 or NZ_CP083761_1_5164 or NZ_CP083761_1_5400 or NZ_CP083762_1_683

arsenate detoxification III
1. arsenite transporter via uniport (rxn05507_c0)
   Arsenite [cytosol] ⇌ Arsenite [extracellular space]

L-homocysteine biosynthesis
1. O3-acetyl-L-serine:thiosulfate 2-amino-2-carboxyethyltransferase (reducing, L-cysteine-forming) (rxn05733_c0), EC 2.5.1.47
   O-Acetyl-L-serine + H2S2O3 + trdrd → H+ + Acetate + L-Cysteine + Sulfite + trdox  (cytosol)
   Genes: NZ_CP083761_1_114 or NZ_CP083761_1_3855 or NZ_CP083761_1_5381

NADH to cytochrome bd oxidase electron transfer I
1. quinone reductase (rxn05747_c0), EC 1.6.5.2
   H+ + NADH + Menaquinone 7 → NAD + mql7  (cytosol)
   Genes: NZ_CP083761_1_4226
2. quinone reductase (rxn08976_c0), EC 1.6.5.2
   H+ + NADH + 2-Demethylmenaquinone 8 → NAD + 2-Demethylmenaquinol 8  (cytosol)
   Genes: NZ_CP083761_1_4226

NADH to cytochrome bo oxidase electron transfer I
1. quinone reductase (rxn05747_c0), EC 1.6.5.2
   H+ + NADH + Menaquinone 7 → NAD + mql7  (cytosol)
   Genes: NZ_CP083761_1_4226
2. quinone reductase (rxn08976_c0), EC 1.6.5.2
   H+ + NADH + 2-Demethylmenaquinone 8 → NAD + 2-Demethylmenaquinol 8  (cytosol)
   Genes: NZ_CP083761_1_4226

L-glutamate biosynthesis V
1. L-Glutamate:ferredoxin oxidoreductase (transaminating) (rxn05760_c0), EC 1.4.7.1
   2 H+ + 2-Oxoglutarate + L-Glutamine + 2 Reducedferredoxin → 2 L-Glutamate + 2 Oxidizedferredoxin  (cytosol)
   Genes: NZ_CP083761_1_2975

nitrate reduction VI (assimilatory)
1. Ammonia:ferredoxin oxidoreductase (rxn05893_c0), EC 1.7.7.1
   8 H+ + 6 Reducedferredoxin + Nitrite → 2 H2O + NH3 + 6 Oxidizedferredoxin  (cytosol)
   Genes: NZ_CP083761_1_4679 or NZ_CP083761_1_4698

assimilatory sulfate reduction II
1. sulphite reductase (rxn05902_c0), EC 1.8.7.1
   6 H+ + Sulfite + 6 Reducedferredoxin → 3 H2O + H2S + 6 Oxidizedferredoxin  (cytosol)
   Genes: NZ_CP083761_1_3475 or NZ_CP083761_1_4679 or NZ_CP083761_1_4698

very long chain fatty acid biosynthesis I
1. (3R)-3-Hydroxyacyl-CoA:NADP+ oxidoreductase (rxn06038_c0), EC 1.1.1.36
   NADP + (R)-3-Hydroxyacyl-CoA ⇌ H+ + NADPH + 3-Oxoacyl-CoA  (cytosol)
   Genes: NZ_CP083761_1_1433 or NZ_CP083761_1_3066 or NZ_CP083761_1_4426

galactolipid biosynthesis II
1. UDPglucose:1,2-diacylglycerol 3-D-glucosyltransferase (rxn06219_c0), EC 2.4.1.336
   UDP-glucose + 1,2-Diacyl-sn-glycerol ⇌ UDP + Glcbeta1->3acyl2Gro  (cytosol)
   Genes: NZ_CP083761_1_364
2. rxn06700 (rxn06700_c0), EC 2.4.1.241
   UDP-galactose + MGDG ⇌ UDP + DGDG  (cytosol)
   Genes: NZ_CP083761_1_2605

alpha-diglucosyldiacylglycerol biosynthesis
1. UDPglucose:1,2-diacylglycerol 3-D-glucosyltransferase (rxn06219_c0), EC 2.4.1.336
   UDP-glucose + 1,2-Diacyl-sn-glycerol ⇌ UDP + Glcbeta1->3acyl2Gro  (cytosol)
   Genes: NZ_CP083761_1_364

type IV lipoteichoic acid biosynthesis (S. pneumoniae)
1. UDPglucose:1,2-diacylglycerol 3-D-glucosyltransferase (rxn06219_c0), EC 2.4.1.336
   UDP-glucose + 1,2-Diacyl-sn-glycerol ⇌ UDP + Glcbeta1->3acyl2Gro  (cytosol)
   Genes: NZ_CP083761_1_364

queuosine biosynthesis
1. tRNA-guanine:queuine tRNA-ribosyltransferase (rxn06485_c0), EC 2.4.2.29
   Base Q + tRNA guanine ⇌ H+ + Guanine + tRNA queuine  (cytosol)
   Genes: NZ_CP083761_1_3541

queuosine biosynthesis II (queuine salvage)
1. tRNA-guanine:queuine tRNA-ribosyltransferase (rxn06485_c0), EC 2.4.2.29
   Base Q + tRNA guanine ⇌ H+ + Guanine + tRNA queuine  (cytosol)
   Genes: NZ_CP083761_1_3541

queuosine biosynthesis III (queuosine salvage)
1. tRNA-guanine:queuine tRNA-ribosyltransferase (rxn06485_c0), EC 2.4.2.29
   Base Q + tRNA guanine ⇌ H+ + Guanine + tRNA queuine  (cytosol)
   Genes: NZ_CP083761_1_3541

phenylacetate degradation II (anaerobic)
1. rxn07324 (rxn07324_c0), EC 1.3.1.72
   H+ + NADPH + 24-Methylenecholesterol → NADP + Campesterol  (cytosol)
   Genes: NZ_CP083761_1_1569

cellulose and hemicellulose degradation (cellulolosome)
1. rxn07324 (rxn07324_c0), EC 1.3.1.72
   H+ + NADPH + 24-Methylenecholesterol → NADP + Campesterol  (cytosol)
   Genes: NZ_CP083761_1_1569

zeaxanthin-beta-D-diglucoside biosynthesis
1. UDP-glucose:zeaxanthin beta-D-glucosyltransferase (rxn07405_c0), EC 2.4.1.276
   2 UDP-glucose + Zeaxanthin ⇌ 2 UDP + Zeaxanthin diglucoside  (cytosol)
   Genes: NZ_CP083761_1_3417

lipoate biosynthesis and incorporation III (Bacillus)
1. octanoyl-[acp]:protein N6-octanoyltransferase (rxn07580_c0), EC 2.3.1.181
   Octanoyl-ACP + Apoprotein → H+ + ACP + Protein N6-(octanoyl)lysine  (cytosol)
   Genes: NZ_CP083761_1_58

lipoate biosynthesis and incorporation I
1. octanoyl-[acp]:protein N6-octanoyltransferase (rxn07580_c0), EC 2.3.1.181
   Octanoyl-ACP + Apoprotein → H+ + ACP + Protein N6-(octanoyl)lysine  (cytosol)
   Genes: NZ_CP083761_1_58

beta myrcene degradation
1. rxn07875 (rxn07875_c0), EC 1.2.1.86
   H2O + NAD + Geranial ⇌ 2 H+ + NADH + Geranic acid  (cytosol)
   Genes: NZ_CP083761_1_3811 or NZ_CP083761_1_3982

enterobacterial common antigen biosynthesis
1. UDP-N-acetyl-D-glucosamine:undecaprenyl-phosphate N-acetyl-D-glucosamine phosphotransferase (rxn08040_c0), EC 2.7.8.33
   UDP-N-acetylglucosamine + Undecaprenylphosphate ⇌ UMP + Undecaprenyl diphospho N-acetyl-glucosamine  (cytosol)
   Genes: NZ_CP083761_1_2808

Escherichia coli serotype O:86 O antigen biosynthesis
1. UDP-N-acetyl-D-glucosamine:undecaprenyl-phosphate N-acetyl-D-glucosamine phosphotransferase (rxn08040_c0), EC 2.7.8.33
   UDP-N-acetylglucosamine + Undecaprenylphosphate ⇌ UMP + Undecaprenyl diphospho N-acetyl-glucosamine  (cytosol)
   Genes: NZ_CP083761_1_2808

Escherichia coli serotype O:104 O antigen biosynthesis
1. UDP-N-acetyl-D-glucosamine:undecaprenyl-phosphate N-acetyl-D-glucosamine phosphotransferase (rxn08040_c0), EC 2.7.8.33
   UDP-N-acetylglucosamine + Undecaprenylphosphate ⇌ UMP + Undecaprenyl diphospho N-acetyl-glucosamine  (cytosol)
   Genes: NZ_CP083761_1_2808

Escherichia coli serotype O:9a O antigen biosynthesis
1. UDP-N-acetyl-D-glucosamine:undecaprenyl-phosphate N-acetyl-D-glucosamine phosphotransferase (rxn08040_c0), EC 2.7.8.33
   UDP-N-acetylglucosamine + Undecaprenylphosphate ⇌ UMP + Undecaprenyl diphospho N-acetyl-glucosamine  (cytosol)
   Genes: NZ_CP083761_1_2808

Escherichia coli serotype O:77/Salmonella enterica serotype O:6,14 O antigen biosynthesis
1. UDP-N-acetyl-D-glucosamine:undecaprenyl-phosphate N-acetyl-D-glucosamine phosphotransferase (rxn08040_c0), EC 2.7.8.33
   UDP-N-acetylglucosamine + Undecaprenylphosphate ⇌ UMP + Undecaprenyl diphospho N-acetyl-glucosamine  (cytosol)
   Genes: NZ_CP083761_1_2808

Salmonella enterica serotype O:18 O antigen biosynthesis
1. UDP-N-acetyl-D-glucosamine:undecaprenyl-phosphate N-acetyl-D-glucosamine phosphotransferase (rxn08040_c0), EC 2.7.8.33
   UDP-N-acetylglucosamine + Undecaprenylphosphate ⇌ UMP + Undecaprenyl diphospho N-acetyl-glucosamine  (cytosol)
   Genes: NZ_CP083761_1_2808

Salmonella enterica serotype O:6,7 O antigen biosynthesis
1. UDP-N-acetyl-D-glucosamine:undecaprenyl-phosphate N-acetyl-D-glucosamine phosphotransferase (rxn08040_c0), EC 2.7.8.33
   UDP-N-acetylglucosamine + Undecaprenylphosphate ⇌ UMP + Undecaprenyl diphospho N-acetyl-glucosamine  (cytosol)
   Genes: NZ_CP083761_1_2808

Escherichia coli serotype O:15 O antigen biosynthesis
1. UDP-N-acetyl-D-glucosamine:undecaprenyl-phosphate N-acetyl-D-glucosamine phosphotransferase (rxn08040_c0), EC 2.7.8.33
   UDP-N-acetylglucosamine + Undecaprenylphosphate ⇌ UMP + Undecaprenyl diphospho N-acetyl-glucosamine  (cytosol)
   Genes: NZ_CP083761_1_2808

Escherichia coli serotype O:7 O antigen biosynthesis
1. UDP-N-acetyl-D-glucosamine:undecaprenyl-phosphate N-acetyl-D-glucosamine phosphotransferase (rxn08040_c0), EC 2.7.8.33
   UDP-N-acetylglucosamine + Undecaprenylphosphate ⇌ UMP + Undecaprenyl diphospho N-acetyl-glucosamine  (cytosol)
   Genes: NZ_CP083761_1_2808

Escherichia coli serotype O:8 O antigen biosynthesis
1. UDP-N-acetyl-D-glucosamine:undecaprenyl-phosphate N-acetyl-D-glucosamine phosphotransferase (rxn08040_c0), EC 2.7.8.33
   UDP-N-acetylglucosamine + Undecaprenylphosphate ⇌ UMP + Undecaprenyl diphospho N-acetyl-glucosamine  (cytosol)
   Genes: NZ_CP083761_1_2808

Escherichia coli serotype O:55/Salmonella enterica serotype O:50 O antigen biosynthesis
1. UDP-N-acetyl-D-glucosamine:undecaprenyl-phosphate N-acetyl-D-glucosamine phosphotransferase (rxn08040_c0), EC 2.7.8.33
   UDP-N-acetylglucosamine + Undecaprenylphosphate ⇌ UMP + Undecaprenyl diphospho N-acetyl-glucosamine  (cytosol)
   Genes: NZ_CP083761_1_2808

Escherichia coli serotype O:56 O antigen biosynthesis
1. UDP-N-acetyl-D-glucosamine:undecaprenyl-phosphate N-acetyl-D-glucosamine phosphotransferase (rxn08040_c0), EC 2.7.8.33
   UDP-N-acetylglucosamine + Undecaprenylphosphate ⇌ UMP + Undecaprenyl diphospho N-acetyl-glucosamine  (cytosol)
   Genes: NZ_CP083761_1_2808

Escherichia coli serotype O:107 O antigen biosynthesis
1. UDP-N-acetyl-D-glucosamine:undecaprenyl-phosphate N-acetyl-D-glucosamine phosphotransferase (rxn08040_c0), EC 2.7.8.33
   UDP-N-acetylglucosamine + Undecaprenylphosphate ⇌ UMP + Undecaprenyl diphospho N-acetyl-glucosamine  (cytosol)
   Genes: NZ_CP083761_1_2808

Escherichia coli serotype O:117 O antigen biosynthesis
1. UDP-N-acetyl-D-glucosamine:undecaprenyl-phosphate N-acetyl-D-glucosamine phosphotransferase (rxn08040_c0), EC 2.7.8.33
   UDP-N-acetylglucosamine + Undecaprenylphosphate ⇌ UMP + Undecaprenyl diphospho N-acetyl-glucosamine  (cytosol)
   Genes: NZ_CP083761_1_2808

Escherichia coli serotype O:111/Salmonella enterica serotype O:35 O antigen biosynthesis
1. UDP-N-acetyl-D-glucosamine:undecaprenyl-phosphate N-acetyl-D-glucosamine phosphotransferase (rxn08040_c0), EC 2.7.8.33
   UDP-N-acetylglucosamine + Undecaprenylphosphate ⇌ UMP + Undecaprenyl diphospho N-acetyl-glucosamine  (cytosol)
   Genes: NZ_CP083761_1_2808

Escherichia coli serotype O:128 O antigen biosynthesis
1. UDP-N-acetyl-D-glucosamine:undecaprenyl-phosphate N-acetyl-D-glucosamine phosphotransferase (rxn08040_c0), EC 2.7.8.33
   UDP-N-acetylglucosamine + Undecaprenylphosphate ⇌ UMP + Undecaprenyl diphospho N-acetyl-glucosamine  (cytosol)
   Genes: NZ_CP083761_1_2808

Escherichia coli serotype O:157/Salmonella enterica serotype O:30 O antigen biosynthesis
1. UDP-N-acetyl-D-glucosamine:undecaprenyl-phosphate N-acetyl-D-glucosamine phosphotransferase (rxn08040_c0), EC 2.7.8.33
   UDP-N-acetylglucosamine + Undecaprenylphosphate ⇌ UMP + Undecaprenyl diphospho N-acetyl-glucosamine  (cytosol)
   Genes: NZ_CP083761_1_2808

Escherichia coli serotype O:152 O antigen biosynthesis
1. UDP-N-acetyl-D-glucosamine:undecaprenyl-phosphate N-acetyl-D-glucosamine phosphotransferase (rxn08040_c0), EC 2.7.8.33
   UDP-N-acetylglucosamine + Undecaprenylphosphate ⇌ UMP + Undecaprenyl diphospho N-acetyl-glucosamine  (cytosol)
   Genes: NZ_CP083761_1_2808

Salmonella enterica serotype O:13 O antigen biosynthesis
1. UDP-N-acetyl-D-glucosamine:undecaprenyl-phosphate N-acetyl-D-glucosamine phosphotransferase (rxn08040_c0), EC 2.7.8.33
   UDP-N-acetylglucosamine + Undecaprenylphosphate ⇌ UMP + Undecaprenyl diphospho N-acetyl-glucosamine  (cytosol)
   Genes: NZ_CP083761_1_2808

Escherichia coli serotype O:127 O antigen biosynthesis
1. UDP-N-acetyl-D-glucosamine:undecaprenyl-phosphate N-acetyl-D-glucosamine phosphotransferase (rxn08040_c0), EC 2.7.8.33
   UDP-N-acetylglucosamine + Undecaprenylphosphate ⇌ UMP + Undecaprenyl diphospho N-acetyl-glucosamine  (cytosol)
   Genes: NZ_CP083761_1_2808

Shigella boydii serotype 6 O antigen biosynthesis
1. UDP-N-acetyl-D-glucosamine:undecaprenyl-phosphate N-acetyl-D-glucosamine phosphotransferase (rxn08040_c0), EC 2.7.8.33
   UDP-N-acetylglucosamine + Undecaprenylphosphate ⇌ UMP + Undecaprenyl diphospho N-acetyl-glucosamine  (cytosol)
   Genes: NZ_CP083761_1_2808

Escherichia coli serotype O:169 O antigen biosynthesis
1. UDP-N-acetyl-D-glucosamine:undecaprenyl-phosphate N-acetyl-D-glucosamine phosphotransferase (rxn08040_c0), EC 2.7.8.33
   UDP-N-acetylglucosamine + Undecaprenylphosphate ⇌ UMP + Undecaprenyl diphospho N-acetyl-glucosamine  (cytosol)
   Genes: NZ_CP083761_1_2808

Escherichia coli serotype O:183/Shigella boydii serotype O:10 O antigen biosynthesis
1. UDP-N-acetyl-D-glucosamine:undecaprenyl-phosphate N-acetyl-D-glucosamine phosphotransferase (rxn08040_c0), EC 2.7.8.33
   UDP-N-acetylglucosamine + Undecaprenylphosphate ⇌ UMP + Undecaprenyl diphospho N-acetyl-glucosamine  (cytosol)
   Genes: NZ_CP083761_1_2808

Escherichia coli serotype O:21/Salmonella enterica serotype O:38 O antigen biosynthesis
1. UDP-N-acetyl-D-glucosamine:undecaprenyl-phosphate N-acetyl-D-glucosamine phosphotransferase (rxn08040_c0), EC 2.7.8.33
   UDP-N-acetylglucosamine + Undecaprenylphosphate ⇌ UMP + Undecaprenyl diphospho N-acetyl-glucosamine  (cytosol)
   Genes: NZ_CP083761_1_2808

Salmonella enterica serotype O:39 O antigen biosynthesis
1. UDP-N-acetyl-D-glucosamine:undecaprenyl-phosphate N-acetyl-D-glucosamine phosphotransferase (rxn08040_c0), EC 2.7.8.33
   UDP-N-acetylglucosamine + Undecaprenylphosphate ⇌ UMP + Undecaprenyl diphospho N-acetyl-glucosamine  (cytosol)
   Genes: NZ_CP083761_1_2808

Escherichia coli serotype O:71/Salmonella enterica serotype O:28ac O antigen biosynthesis
1. UDP-N-acetyl-D-glucosamine:undecaprenyl-phosphate N-acetyl-D-glucosamine phosphotransferase (rxn08040_c0), EC 2.7.8.33
   UDP-N-acetylglucosamine + Undecaprenylphosphate ⇌ UMP + Undecaprenyl diphospho N-acetyl-glucosamine  (cytosol)
   Genes: NZ_CP083761_1_2808

Escherichia coli serotype O:51/Salmonella enterica serotype O:57 O antigen biosynthesis
1. UDP-N-acetyl-D-glucosamine:undecaprenyl-phosphate N-acetyl-D-glucosamine phosphotransferase (rxn08040_c0), EC 2.7.8.33
   UDP-N-acetylglucosamine + Undecaprenylphosphate ⇌ UMP + Undecaprenyl diphospho N-acetyl-glucosamine  (cytosol)
   Genes: NZ_CP083761_1_2808

Escherichia coli serotype O:177 O antigen biosynthesis
1. UDP-N-acetyl-D-glucosamine:undecaprenyl-phosphate N-acetyl-D-glucosamine phosphotransferase (rxn08040_c0), EC 2.7.8.33
   UDP-N-acetylglucosamine + Undecaprenylphosphate ⇌ UMP + Undecaprenyl diphospho N-acetyl-glucosamine  (cytosol)
   Genes: NZ_CP083761_1_2808

Escherichia coli serotype O:9 O antigen biosynthesis
1. UDP-N-acetyl-D-glucosamine:undecaprenyl-phosphate N-acetyl-D-glucosamine phosphotransferase (rxn08040_c0), EC 2.7.8.33
   UDP-N-acetylglucosamine + Undecaprenylphosphate ⇌ UMP + Undecaprenyl diphospho N-acetyl-glucosamine  (cytosol)
   Genes: NZ_CP083761_1_2808

Escherichia coli serotype O:2 O antigen biosynthesis
1. UDP-N-acetyl-D-glucosamine:undecaprenyl-phosphate N-acetyl-D-glucosamine phosphotransferase (rxn08040_c0), EC 2.7.8.33
   UDP-N-acetylglucosamine + Undecaprenylphosphate ⇌ UMP + Undecaprenyl diphospho N-acetyl-glucosamine  (cytosol)
   Genes: NZ_CP083761_1_2808

Escherichia coli serotype O:50 O antigen biosynthesis
1. UDP-N-acetyl-D-glucosamine:undecaprenyl-phosphate N-acetyl-D-glucosamine phosphotransferase (rxn08040_c0), EC 2.7.8.33
   UDP-N-acetylglucosamine + Undecaprenylphosphate ⇌ UMP + Undecaprenyl diphospho N-acetyl-glucosamine  (cytosol)
   Genes: NZ_CP083761_1_2808

Escherichia coli serotype O:149/Shigella boydii serotype O1 O antigen biosynthesis
1. UDP-N-acetyl-D-glucosamine:undecaprenyl-phosphate N-acetyl-D-glucosamine phosphotransferase (rxn08040_c0), EC 2.7.8.33
   UDP-N-acetylglucosamine + Undecaprenylphosphate ⇌ UMP + Undecaprenyl diphospho N-acetyl-glucosamine  (cytosol)
   Genes: NZ_CP083761_1_2808

Escherichia coli serotype O:52 O antigen biosynthesis
1. UDP-N-acetyl-D-glucosamine:undecaprenyl-phosphate N-acetyl-D-glucosamine phosphotransferase (rxn08040_c0), EC 2.7.8.33
   UDP-N-acetylglucosamine + Undecaprenylphosphate ⇌ UMP + Undecaprenyl diphospho N-acetyl-glucosamine  (cytosol)
   Genes: NZ_CP083761_1_2808

Escherichia coli serotype O:49 O antigen biosynthesis
1. UDP-N-acetyl-D-glucosamine:undecaprenyl-phosphate N-acetyl-D-glucosamine phosphotransferase (rxn08040_c0), EC 2.7.8.33
   UDP-N-acetylglucosamine + Undecaprenylphosphate ⇌ UMP + Undecaprenyl diphospho N-acetyl-glucosamine  (cytosol)
   Genes: NZ_CP083761_1_2808

H. pylori 26695 O-antigen biosynthesis
1. UDP-N-acetyl-D-glucosamine:undecaprenyl-phosphate N-acetyl-D-glucosamine phosphotransferase (rxn08040_c0), EC 2.7.8.33
   UDP-N-acetylglucosamine + Undecaprenylphosphate ⇌ UMP + Undecaprenyl diphospho N-acetyl-glucosamine  (cytosol)
   Genes: NZ_CP083761_1_2808

nitrogen fixation I (ferredoxin)
1. L-alanyl-gamma-glutamate epimerase (rxn08100_c0), EC 5.1.1.20
   L-alanine-D-glutamate ⇌ L-alanine-L-glutamate  (cytosol)
   Genes: NZ_CP083761_1_1387 or NZ_CP083761_1_1692 or NZ_CP083761_1_2527

nitrogen fixation II (flavodoxin)
1. L-alanyl-gamma-glutamate epimerase (rxn08100_c0), EC 5.1.1.20
   L-alanine-D-glutamate ⇌ L-alanine-L-glutamate  (cytosol)
   Genes: NZ_CP083761_1_1387 or NZ_CP083761_1_1692 or NZ_CP083761_1_2527

2-O-alpha-mannosyl-D-glycerate degradation
1. ATP:(R)-glycerate 2-phosphotransferase (rxn08647_c0), EC 2.7.1.165
   ATP + Glycerate → H+ + ADP + 2-Phospho-D-glycerate  (cytosol)
   Genes: NZ_CP083761_1_2313

glycolate and glyoxylate degradation II
1. Glycolate oxidase (rxn08655_c0), EC 1.1.99.14
   Glycolate + Ubiquinone-8 → Glyoxalate + Ubiquinol-8  (cytosol)
   Genes: NZ_CP083761_1_1923 and NZ_CP083761_1_2345
2. Glycolate:(FAD) 2-oxidoreductase (rxn11933_c0), EC 1.1.99.14
   H+ + FAD + Glycolate → Glyoxalate + FADH2  (cytosol)
   Genes: NZ_CP083761_1_1923 and NZ_CP083761_1_2345

glycolate and glyoxylate degradation III
1. Glycolate oxidase (rxn08655_c0), EC 1.1.99.14
   Glycolate + Ubiquinone-8 → Glyoxalate + Ubiquinol-8  (cytosol)
   Genes: NZ_CP083761_1_1923 and NZ_CP083761_1_2345
2. Glycolate:(FAD) 2-oxidoreductase (rxn11933_c0), EC 1.1.99.14
   H+ + FAD + Glycolate → Glyoxalate + FADH2  (cytosol)
   Genes: NZ_CP083761_1_1923 and NZ_CP083761_1_2345

creatinine degradation III
1. beta-ketoacyl-ACP synthase (2) (rxn08766_c0), EC 2.3.1.180
   H+ + Acetyl-CoA + Malonyl-acyl-carrierprotein- → CO2 + CoA + Acetoacetyl-ACP  (cytosol)
   Genes: NZ_CP083761_1_5165

malonate degradation I (biotin-independent)
1. malonyl-[acyl-carrier-protein] carboxy-lyase (rxn08861_c0), EC 2.3.1.-, 2.3.1.41, 4.1.1.-
   H+ + Malonyl-acyl-carrierprotein- → CO2 + Acetyl-ACP  (cytosol)

pyruvate to cytochrome bo oxidase electron transfer
1. pyruvic (cytochrome b1) dehydrogenase (rxn09167_c0), EC 1.2.5.1
   H2O + Pyruvate + Ubiquinone-8 → CO2 + Acetate + Ubiquinol-8  (cytosol)
   Genes: NZ_CP083761_1_3151

pyruvate to cytochrome bd oxidase electron transfer
1. pyruvic (cytochrome b1) dehydrogenase (rxn09167_c0), EC 1.2.5.1
   H2O + Pyruvate + Ubiquinone-8 → CO2 + Acetate + Ubiquinol-8  (cytosol)
   Genes: NZ_CP083761_1_3151

acetoin degradation
1. acetyl-CoA:acetoin O-acetyltransferase (rxn09953_c0), EC 2.3.1.190
   NAD + CoA + ACTN → H+ + NADH + Acetyl-CoA + Acetaldehyde  (cytosol)
   Genes: NZ_CP083761_1_814 and NZ_CP083761_1_940

trehalose biosynthesis V
1. maltooligosyltrehalose trehalohydrolase (rxn10817_c0), EC 3.2.1.141
   H2O + maltooligosyltrehalose → TRHL + Maltopentaose  (cytosol)
   Genes: NZ_CP083761_1_1175
2. debranching enzyme, glycogen α-1,6-glucanohydrolase (rxn90123_c0), EC 3.2.1.68
   H2O + Glycogen → Maltose + Amylotriose  (extracellular space)
   Genes: NZ_CP083761_1_1176

L-malate degradation I
1. malolactic enzyme (rxn11132_c0), EC 4.1.1.101
   H+ + L-Malate → CO2 + L-Lactate  (cytosol)
   Genes: NZ_CP083761_1_2928

phenazine-1-carboxylate biosynthesis
1. phenazine-1-carboxylic acid synthesis, step 2 (rxn13823_c0), EC 1.1.1.399
   H2O + 2-amino-2-deoxyisochorismic acid → H+ + Pyruvate + trans-2,3-dihydro-3-hydroxyanthranilic acid  (cytosol)
   Genes: NZ_CP083761_1_4429

validamycin biosynthesis
1. phenazine-1-carboxylic acid synthesis, step 2 (rxn13823_c0), EC 1.1.1.399
   H2O + 2-amino-2-deoxyisochorismic acid → H+ + Pyruvate + trans-2,3-dihydro-3-hydroxyanthranilic acid  (cytosol)
   Genes: NZ_CP083761_1_4429

L-rhamnose degradation III
1. phenazine-1-carboxylic acid synthesis, step 2 (rxn13823_c0), EC 1.1.1.399
   H2O + 2-amino-2-deoxyisochorismic acid → H+ + Pyruvate + trans-2,3-dihydro-3-hydroxyanthranilic acid  (cytosol)
   Genes: NZ_CP083761_1_4429

D-threitol degradation
1. phenazine-1-carboxylic acid synthesis, step 2 (rxn13823_c0), EC 1.1.1.399
   H2O + 2-amino-2-deoxyisochorismic acid → H+ + Pyruvate + trans-2,3-dihydro-3-hydroxyanthranilic acid  (cytosol)
   Genes: NZ_CP083761_1_4429

L-threitol degradation
1. phenazine-1-carboxylic acid synthesis, step 2 (rxn13823_c0), EC 1.1.1.399
   H2O + 2-amino-2-deoxyisochorismic acid → H+ + Pyruvate + trans-2,3-dihydro-3-hydroxyanthranilic acid  (cytosol)
   Genes: NZ_CP083761_1_4429

erythritol degradation II
1. phenazine-1-carboxylic acid synthesis, step 2 (rxn13823_c0), EC 1.1.1.399
   H2O + 2-amino-2-deoxyisochorismic acid → H+ + Pyruvate + trans-2,3-dihydro-3-hydroxyanthranilic acid  (cytosol)
   Genes: NZ_CP083761_1_4429

erythritol degradation I
1. phenazine-1-carboxylic acid synthesis, step 2 (rxn13823_c0), EC 1.1.1.399
   H2O + 2-amino-2-deoxyisochorismic acid → H+ + Pyruvate + trans-2,3-dihydro-3-hydroxyanthranilic acid  (cytosol)
   Genes: NZ_CP083761_1_4429

D-apionate degradation II (RLP decarboxylase)
1. phenazine-1-carboxylic acid synthesis, step 2 (rxn13823_c0), EC 1.1.1.399
   H2O + 2-amino-2-deoxyisochorismic acid → H+ + Pyruvate + trans-2,3-dihydro-3-hydroxyanthranilic acid  (cytosol)
   Genes: NZ_CP083761_1_4429

D-apionate degradation I (xylose isomerase family decarboxylase)
1. phenazine-1-carboxylic acid synthesis, step 2 (rxn13823_c0), EC 1.1.1.399
   H2O + 2-amino-2-deoxyisochorismic acid → H+ + Pyruvate + trans-2,3-dihydro-3-hydroxyanthranilic acid  (cytosol)
   Genes: NZ_CP083761_1_4429

diazepinomicin biosynthesis
1. phenazine-1-carboxylic acid synthesis, step 2 (rxn13823_c0), EC 1.1.1.399
   H2O + 2-amino-2-deoxyisochorismic acid → H+ + Pyruvate + trans-2,3-dihydro-3-hydroxyanthranilic acid  (cytosol)
   Genes: NZ_CP083761_1_4429

tetracycline and oxytetracycline biosynthesis
1. 6-methylpretetramide,NADPH:oxygen oxidoreductase (4-hydroxylating) (rxn14053_c0), EC 1.14.13.232
   H+ + O2 + NADPH + 6-Methylpretetramide → H2O + NADP + 4-Hydroxy-6-methylpretetramide  (cytosol)
   Genes: NZ_CP083761_1_5496
2. 4-hydroxy-6-methylpretetramide,NADPH:oxygen oxidoreductase(12a-hydroxylating) (rxn14292_c0), EC 1.14.13.233
   O2 + NADPH + 4-Hydroxy-6-methylpretetramide → H2O + NADP + 4-Dedimethylamino-4-oxo-anhydrotetracycline  (cytosol)
   Genes: NZ_CP083761_1_5496

dimethylsulfoniopropanoate biosynthesis III (algae and phytoplankton)
1. L-methionine:2-oxo-acid aminotransferase (rxn14382_c0), EC 2.6.1.88
   L-Methionine + 2-Oxo acid ⇌ H+ + 4-methylthio 2-oxobutyrate + L-Amino acid  (cytosol)
   Genes: NZ_CP083761_1_2751 or NZ_CP083761_1_4362

protective electron sinks in the thylakoid membrane (PSII to PTOX)
1. H2O:plastoquinone reductase (light-dependent) (rxn20632_c0), EC 1.10.3.9
   2 H2O [cytosol] + 4 H+ [cytosol] + 2 (all-E)-2,3-dimethyl-5-(3,7,11,15,19,23,27,31,35-nonamethyl-2,6,10,14,18,22,26,30,34-hexatricontanonaenyl)-2,5-cyclohexadiene-1-4-dione [cytosol] + hn [cytosol] → O2 [cytosol] + 4 H+ [extracellular space] + 2 (all-E)-2,3-dimethyl-5-(3,7,11,15,19,23,27,31,35-nonamethyl-2,6,10,14,18,22,26,30,34-hexatricontanonaenyl)-1,4-benzenediol [cytosol]
   Genes: NZ_CP083761_1_1785 or NZ_CP083761_1_2787 or NZ_CP083761_1_2839 or NZ_CP083761_1_2925 or NZ_CP083761_1_5266 or NZ_CP083761_1_976
2. photosystem II (rxn37614_c0), EC 1.10.3.9
   2 H2O + 4 H+ + 2 Plastoquinone A + 4 hn → O2 + 2 plastoquinol A  (cytosol)
   Genes: NZ_CP083761_1_1785 or NZ_CP083761_1_2787 or NZ_CP083761_1_2839 or NZ_CP083761_1_2925 or NZ_CP083761_1_5266 or NZ_CP083761_1_976

NADH repair (prokaryotes)
1. ADP-dependent NAD(P)H-hydrate dehydratase (rxn23414_c0), EC 4.2.1.136
   ADP + (6S)-6-beta-Hydroxy-1,4,5,6-tetrahydronicotinamide-adenine dinucleotide 2'-phosphate → Phosphate + 3 H+ + AMP + NADPH  (cytosol)
   Genes: NZ_CP083761_1_3331
2. ADP-dependent NAD(P)H-hydrate dehydratase (rxn26454_c0), EC 4.2.1.136
   ADP + (6S)-6-beta-Hydroxy-1,4,5,6-tetrahydronicotinamide-adenine dinucleotide → Phosphate + 2 H+ + NADH + AMP  (cytosol)
   Genes: NZ_CP083761_1_3331

NADPH repair (prokaryotes)
1. ADP-dependent NAD(P)H-hydrate dehydratase (rxn23414_c0), EC 4.2.1.136
   ADP + (6S)-6-beta-Hydroxy-1,4,5,6-tetrahydronicotinamide-adenine dinucleotide 2'-phosphate → Phosphate + 3 H+ + AMP + NADPH  (cytosol)
   Genes: NZ_CP083761_1_3331
2. ADP-dependent NAD(P)H-hydrate dehydratase (rxn26454_c0), EC 4.2.1.136
   ADP + (6S)-6-beta-Hydroxy-1,4,5,6-tetrahydronicotinamide-adenine dinucleotide → Phosphate + 2 H+ + NADH + AMP  (cytosol)
   Genes: NZ_CP083761_1_3331

[2Fe-2S] iron-sulfur cluster biosynthesis
1. RXN-9787 (rxn25837_c0), EC 2.8.1.7
   L-Cysteine + a [ThiI sulfur-carrier protein]-L-cysteine → L-Alanine + a ThiI persulfide  (cytosol)
   Genes: NZ_CP083761_1_1692 or NZ_CP083761_1_2527 or NZ_CP083761_1_3916
2. RXN-9788 (rxn25838_c0), EC 2.8.1.7
   2 Reducedferredoxin + a ThiI persulfide + Adenylated-ThiS-Proteins → AMP + 2 Oxidizedferredoxin + a [ThiI sulfur-carrier protein]-L-cysteine + C-terminal Gly-NH-CH(2)-C(O)SH residue  (cytosol)
   Genes: NZ_CP083761_1_1692 or NZ_CP083761_1_2527 or NZ_CP083761_1_3916

tRNA-uridine 2-thiolation and selenation (bacteria)
1. RXN-9787 (rxn25837_c0), EC 2.8.1.7
   L-Cysteine + a [ThiI sulfur-carrier protein]-L-cysteine → L-Alanine + a ThiI persulfide  (cytosol)
   Genes: NZ_CP083761_1_1692 or NZ_CP083761_1_2527 or NZ_CP083761_1_3916
2. RXN-9788 (rxn25838_c0), EC 2.8.1.7
   2 Reducedferredoxin + a ThiI persulfide + Adenylated-ThiS-Proteins → AMP + 2 Oxidizedferredoxin + a [ThiI sulfur-carrier protein]-L-cysteine + C-terminal Gly-NH-CH(2)-C(O)SH residue  (cytosol)
   Genes: NZ_CP083761_1_1692 or NZ_CP083761_1_2527 or NZ_CP083761_1_3916

bis(guanylyl molybdopterin) cofactor sulfurylation
1. RXN-9787 (rxn25837_c0), EC 2.8.1.7
   L-Cysteine + a [ThiI sulfur-carrier protein]-L-cysteine → L-Alanine + a ThiI persulfide  (cytosol)
   Genes: NZ_CP083761_1_1692 or NZ_CP083761_1_2527 or NZ_CP083761_1_3916
2. RXN-9788 (rxn25838_c0), EC 2.8.1.7
   2 Reducedferredoxin + a ThiI persulfide + Adenylated-ThiS-Proteins → AMP + 2 Oxidizedferredoxin + a [ThiI sulfur-carrier protein]-L-cysteine + C-terminal Gly-NH-CH(2)-C(O)SH residue  (cytosol)
   Genes: NZ_CP083761_1_1692 or NZ_CP083761_1_2527 or NZ_CP083761_1_3916

cytidylyl molybdenum cofactor sulfurylation
1. RXN-9787 (rxn25837_c0), EC 2.8.1.7
   L-Cysteine + a [ThiI sulfur-carrier protein]-L-cysteine → L-Alanine + a ThiI persulfide  (cytosol)
   Genes: NZ_CP083761_1_1692 or NZ_CP083761_1_2527 or NZ_CP083761_1_3916
2. RXN-9788 (rxn25838_c0), EC 2.8.1.7
   2 Reducedferredoxin + a ThiI persulfide + Adenylated-ThiS-Proteins → AMP + 2 Oxidizedferredoxin + a [ThiI sulfur-carrier protein]-L-cysteine + C-terminal Gly-NH-CH(2)-C(O)SH residue  (cytosol)
   Genes: NZ_CP083761_1_1692 or NZ_CP083761_1_2527 or NZ_CP083761_1_3916

L-alanine biosynthesis III
1. RXN-9787 (rxn25837_c0), EC 2.8.1.7
   L-Cysteine + a [ThiI sulfur-carrier protein]-L-cysteine → L-Alanine + a ThiI persulfide  (cytosol)
   Genes: NZ_CP083761_1_1692 or NZ_CP083761_1_2527 or NZ_CP083761_1_3916
2. RXN-9788 (rxn25838_c0), EC 2.8.1.7
   2 Reducedferredoxin + a ThiI persulfide + Adenylated-ThiS-Proteins → AMP + 2 Oxidizedferredoxin + a [ThiI sulfur-carrier protein]-L-cysteine + C-terminal Gly-NH-CH(2)-C(O)SH residue  (cytosol)
   Genes: NZ_CP083761_1_1692 or NZ_CP083761_1_2527 or NZ_CP083761_1_3916

phosphatidylinositol biosynthesis I (bacteria)
1. myo-Inositol Synthesis (rxn33927_c0), EC 3.1.3.25
   H2O + D-glucose-6-phosphate → Phosphate + L-Inositol  (cytosol)
   Genes: NZ_CP083761_1_2071

di-myo-inositol phosphate biosynthesis
1. myo-Inositol Synthesis (rxn33927_c0), EC 3.1.3.25
   H2O + D-glucose-6-phosphate → Phosphate + L-Inositol  (cytosol)
   Genes: NZ_CP083761_1_2071

mycothiol biosynthesis
1. myo-Inositol Synthesis (rxn33927_c0), EC 3.1.3.25
   H2O + D-glucose-6-phosphate → Phosphate + L-Inositol  (cytosol)
   Genes: NZ_CP083761_1_2071

arsenite oxidation I (respiratory)
1. cytochrome c oxidase Complex IV (rxn35347_c0), EC 7.1.1.9
   8 H+ [cytosol] + O2 [cytosol] + 4 Cytochrome c2+ [cytosol] → 2 H2O [cytosol] + 4 H+ [extracellular space] + 4 Cytochrome c3+ [cytosol]
   Genes: NZ_CP083761_1_1858 and NZ_CP083761_1_1859

arsenite to oxygen electron transfer (via azurin)
1. cytochrome c oxidase Complex IV (rxn35347_c0), EC 7.1.1.9
   8 H+ [cytosol] + O2 [cytosol] + 4 Cytochrome c2+ [cytosol] → 2 H2O [cytosol] + 4 H+ [extracellular space] + 4 Cytochrome c3+ [cytosol]
   Genes: NZ_CP083761_1_1858 and NZ_CP083761_1_1859

PWY1
1. cytochrome c oxidase Complex IV (rxn35347_c0), EC 7.1.1.9
   8 H+ [cytosol] + O2 [cytosol] + 4 Cytochrome c2+ [cytosol] → 2 H2O [cytosol] + 4 H+ [extracellular space] + 4 Cytochrome c3+ [cytosol]
   Genes: NZ_CP083761_1_1858 and NZ_CP083761_1_1859

5,6-dimethylbenzimidazole biosynthesis II (anaerobic)
1. 5-hydroxybenzimidazole synthase (rxn41668_c0), EC 4.1.99.23
   NADH + S-Adenosyl-L-methionine + AIR → Phosphate + H+ + NH3 + NAD + L-Methionine + Formate + 5'-Deoxyadenosine + 5-hydroxybenzimidazole  (cytosol)
   Genes: NZ_CP083761_1_607

PWY-8095
1. 5-hydroxybenzimidazole synthase (rxn41668_c0), EC 4.1.99.23
   NADH + S-Adenosyl-L-methionine + AIR → Phosphate + H+ + NH3 + NAD + L-Methionine + Formate + 5'-Deoxyadenosine + 5-hydroxybenzimidazole  (cytosol)
   Genes: NZ_CP083761_1_607

PWY-8096
1. 5-hydroxybenzimidazole synthase (rxn41668_c0), EC 4.1.99.23
   NADH + S-Adenosyl-L-methionine + AIR → Phosphate + H+ + NH3 + NAD + L-Methionine + Formate + 5'-Deoxyadenosine + 5-hydroxybenzimidazole  (cytosol)
   Genes: NZ_CP083761_1_607

PWY-8097
1. 5-hydroxybenzimidazole synthase (rxn41668_c0), EC 4.1.99.23
   NADH + S-Adenosyl-L-methionine + AIR → Phosphate + H+ + NH3 + NAD + L-Methionine + Formate + 5'-Deoxyadenosine + 5-hydroxybenzimidazole  (cytosol)
   Genes: NZ_CP083761_1_607

PWY-8431
1. 2-iminopropanoate deaminase (rxn44493_c0), EC 3.5.99.10
   H2O + 2-iminiopropanoate → Pyruvate + NH3  (cytosol)

D-serine degradation
1. 2-iminopropanoate deaminase (rxn44493_c0), EC 3.5.99.10
   H2O + 2-iminiopropanoate → Pyruvate + NH3  (cytosol)

(1,4)-beta-D-xylan degradation
1. Extracellular xylooligosaccharide degradation (rxn90114_c0), EC 3.2.1.37
   9 H2O + Xylan-b-1-4-e0 → 10 Xylose  (extracellular space)
   Genes: NZ_CP083761_1_1846